# Nucleotide excision repair - Alteromonas stellipolaris LMG 21856
KEGG pathway asp03420
Organism: Alteromonas stellipolaris LMG 21856 (Prokaryotes > Bacteria > other Gammaproteobacteria > Alteromonas)
Projected from a reference pathway through KEGG orthologs, so not all of it need apply to this organism.
Class: Genetic Information Processing > Replication and repair

Nucleotide excision repair (NER) is a mechanism to recognize and repair bulky DNA damage caused by compounds, environmental carcinogens, and exposure to UV-light. In humans hereditary defects in the NER pathway are linked to at least three diseases: xeroderma pigmentosum (XP), Cockayne syndrome (CS), and trichothiodystrophy (TTD). The repair of damaged DNA involves at least 30 polypeptides within two different sub-pathways of NER known as transcription-coupled repair (TCR-NER) and global genome repair (GGR-NER). TCR refers to the expedited repair of lesions located in the actively transcribed strand of genes by RNA polymerase II (RNAP II). In GGR-NER the first step of damage recognition involves XPC-hHR23B complex together with XPE complex (in prokaryotes, uvrAB complex). The following steps of GGR-NER and TCR-NER are similar.

## Genes
- AOR13_1935: Transcription-repair coupling factor [K03723; EC 5.6.2.4]
- AOR13_3289: Excinuclease ABC subunit [K03701]
- AOR13_552: Excinuclease ABC subunit [K03701]
- AOR13_2303: Excinuclease ABC subunit [K03702]
- AOR13_1574: Excinuclease ABC subunit [K03703]

## Related pathways
- RNA polymerase
